Glycine, serine and threonine metabolism in an organism or community that the file does not name
Subsystem of 1496.2358.PATRIC.KEGGprot.bhi (csbl/cdifficile_diet_interactions), a genome-scale metabolic model of an organism or community that the file does not name. It holds 21 reactions and 31 genes.
The model file names no subsystems; reactions are grouped by the subsystem or pathway that their identifiers have in BiGG, VMH, KEGG or MetaCyc, so a group may be only a fragment of its pathway.
Identifiers like cdf:CD630_13220 are KEGG genes, often of other species, which seem to stand in for this genome's matching genes.

reaction | equation | compartment | EC | gene rule | PMID
Aspartate Kinase | ATP + L-Aspartate <-> ADP + 4-Phospho-L-aspartate | cytosol | 2.7.2.4 | cdf:CD630_13220 or cdf:CD630_20540 | -
Aspartate-Semialdehyde Dehydrogenase | 4-Phospho-L-aspartate + NADPH + H+ <-> L-Aspartate4-semialdehyde + NADP + Phosphate | cytosol | 1.2.1.11 | cdf:CD630_32240 or kci:CKCE_0405 | -
Homoserine Dehydrogenase | NAD + L-Homoserine <-> NADH + H+ + L-Aspartate4-semialdehyde | cytosol | 1.1.1.3 | cfu:CFU_2457 or cdf:CD630_15800 or cdc:CD196_1025 | -
Homoserine Dehydrogenase | NADP + L-Homoserine <-> NADPH + H+ + L-Aspartate4-semialdehyde | cytosol | 1.1.1.3 | cfu:CFU_2457 or cdf:CD630_15800 or cdc:CD196_1025 | -
L-2,4-diaminobutyrate:2-oxoglutarate 4-aminotransferase | L-Glutamate + L-Aspartate4-semialdehyde <-> L-2,4-Diaminobutyrate + 2-Oxoglutarate | cytosol | 2.6.1.-, 2.6.1.76 | pbh:AAW51_2718 | -
Glycine Transaminase | L-Glutamate + Glyoxalate <-> 2-Oxoglutarate + Glycine | cytosol | 2.6.1.4, 2.6.1.44 | pcl:Pcal_1612 or cex:CSE_12940 | -
Rxn0-5234.M.Chlamyexp.L-Allo-Threonine | L-Allothreonine <-> Glycine + Acetaldehyde | cytosol | 4.1.2.48, 4.1.2.49, 4.1.2.5 | cdc:CD196_2431 | -
Threonine Aldolase | L-Threonine <-> Glycine + Acetaldehyde | cytosol | 4.1.2.5 | cdc:CD196_2431 | -
Serine--Glyoxylate Aminotransferase | Glyoxalate + L-Serine <-> Hydroxypyruvate + Glycine | cytosol | 2.6.1.45 | pcl:Pcal_1612 or cex:CSE_12940 | -
5,10-Methylenetetrahydrofolate:glycine hydroxymethyltransferase | L-Serine + Tetrahydrofolate <-> H2O + Glycine + 5-10-Methylenetetrahydrofolate | cytosol | 2.1.2.1 | cdf:CD630_27260 or cdf:CD630_28340 | -
S-Aminomethyldihydrolipoylprotein:(6S)-Tetrahydrofolate Aminomethyltransferase (Ammonia-Forming) | S-Aminomethyldihydrolipoylprotein + Tetrahydrofolate <-> Dihydrolipolprotein + NH3 + 5-10-Methylenetetrahydrofolate | cytosol | 2.1.2.10 | dsl:Dacsa_3563 | -
Serine--Pyruvate Aminotransferase | Pyruvate + L-Serine <-> L-Alanine + Hydroxypyruvate | cytosol | 2.6.1.51 | pcl:Pcal_1612 or cex:CSE_12940 | -
ATP:L-homoserine O-phosphotransferase | L-Homoserine + ATP -> ADP + H+ + O-Phospho-L-homoserine | cytosol | 2.7.1.39 | hsw:Hsw_PA0101 or cdf:CD630_21190 | -
O-Phospho-L-homoserine phospho-lyase (adding water) | O-Phospho-L-homoserine + H2O -> L-Threonine + Phosphate | cytosol | 4.2.3.1, 4.2.99.2 | bcg:BCG9842_B3356 or cdf:CD630_21180 | -
L-Threonine:NAD+ oxidoreductase | NAD + L-Threonine <-> L-2-Amino-acetoacetate + NADH + H+ | cytosol | 1.1.1.103 | fek:C1H87_02770 | -
Phosphoglycerate Dehydrogenase | NAD + 3-Phosphoglycerate <-> 3-Phosphonooxypyruvate + NADH + H+ | cytosol | 1.1.1.95 | lku:APS55_04210 or cdf:CD630_09950 | -
D-Serine Ammonia-Lyase | D-Serine -> NH3 + Pyruvate | cytosol | 4.3.1.18 | ppr:PBPRA1270 | -
Creatine amidinohydrolase | Creatine + H2O -> Urea + Sarcosine | cytosol | 3.5.3.3 | cfn:CFAL_02435 or apm:HIMB5_00002710 or mamo:A6B35_32655 | -
R09800 | Ectoine + H2O <-> (2S)-2-acetamido-4-aminobutanoate | cytosol | 3.5.4.44 | bco:Bcell_3360 or keb:GXN75_13265 | -
L-O-Phosphoserine phosphohydrolase | phosphoserine + H2O -> Phosphate + L-Serine | cytosol | 3.1.3.3 | pdc:CDIF630_02014 or fpl:Ferp_0598 | -
L-Serine Ammonia-Lyase | L-Serine -> NH3 + Pyruvate | cytosol | 4.2.1.13, 4.3.1.17, 4.3.1.19 | cdf:CD630_25140 or cdf:CD630_32220 | -

Genes: cdf:CD630_32240, kci:CKCE_0405, cdf:CD630_13220, cdf:CD630_20540, bcg:BCG9842_B3356, cdf:CD630_21180, hsw:Hsw_PA0101, cdf:CD630_21190, lku:APS55_04210, cdf:CD630_09950, cdc:CD196_2431, cfu:CFU_2457, cdf:CD630_15800, cdc:CD196_1025, pcl:Pcal_1612, cex:CSE_12940, fek:C1H87_02770, ppr:PBPRA1270, cfn:CFAL_02435, apm:HIMB5_00002710, mamo:A6B35_32655, pbh:AAW51_2718, cdf:CD630_27260, cdf:CD630_28340, bco:Bcell_3360, keb:GXN75_13265, dsl:Dacsa_3563, pdc:CDIF630_02014, fpl:Ferp_0598, cdf:CD630_25140, cdf:CD630_32220